163665.0 (lanl/friendlyNets): genome-scale metabolic model of Dysgonomonas mossii
File 163665.0.xml in the GitHub repository lanl/friendlyNets.

The model has 1022 reactions, 966 metabolites and 709 genes. Metabolites by compartment: cytosol 905, extracellular space 61.
The model file names no subsystems; reactions are grouped by the subsystem or pathway that their identifiers have in BiGG, VMH, KEGG or MetaCyc, so a group may be only a fragment of its pathway.

Subsystems (reactions, genes):
- Reactions with no subsystem: 200, 174
- Transport: 73, 85
- Exchange and demand reactions: 64, 0
- Purine metabolism: 58, 36
- Pyrimidine metabolism: 45, 27
- Porphyrin and chlorophyll metabolism: 35, 21
- Fatty acid biosynthesis: 32, 16
- Glycine, serine and threonine metabolism: 24, 25
- Lipopolysaccharide biosynthesis: 21, 18
- Arginine and proline metabolism: 18, 13
- Phenylalanine, tyrosine and tryptophan biosynthesis: 18, 16
- Pentose and glucuronate interconversions: 17, 18
- Alanine, aspartate and glutamate metabolism: 17, 25
- Folate biosynthesis: 16, 15
- Cysteine and methionine metabolism: 15, 16
- Glycolysis / Gluconeogenesis: 15, 20
- Fructose and mannose metabolism: 15, 14
- Nicotinate and nicotinamide metabolism: 15, 13
- Histidine metabolism: 14, 12
- Lysine biosynthesis: 14, 9
- Pentose phosphate pathway: 14, 16
- Pantothenate and CoA biosynthesis: 13, 9
- Terpenoid backbone biosynthesis: 12, 8
- Valine, leucine and isoleucine biosynthesis: 12, 9
- Starch and sucrose metabolism: 11, 30
- Ubiquinone and other terpenoid-quinone biosynthesis: 11, 7
- Vitamin B6 metabolism: 10, 8
- Citrate cycle (TCA cycle): 10, 14
- Riboflavin metabolism: 10, 5
- One carbon pool by folate: 10, 10
- Amino sugar and nucleotide sugar metabolism: 10, 10
- Thiamine metabolism: 9, 6
- biotin biosynthesis I: 9, 5
- Streptomycin biosynthesis: 8, 14
- Propanoate metabolism: 7, 7
- Galactose metabolism: 7, 10
- Peptidoglycan biosynthesis: 6, 5
- Valine, leucine and isoleucine degradation: 6, 5
- Pyruvate metabolism: 6, 6
- Biotin metabolism: 6, 1
- Methane metabolism: 5, 4
- Glycerophospholipid metabolism: 5, 4
- superpathway of chorismate metabolism: 4, 4
- Nitrogen metabolism: 4, 5
- Inositol phosphate metabolism: 3, 3
- D-Glutamine and D-glutamate metabolism: 3, 3
- ubiquinol-8 biosynthesis (eukaryotic): 3, 0
- superpathway of branched chain amino acid biosynthesis: 3, 0
- glycine biosynthesis II: 3, 0
- glycerol-3-phosphate to cytochrome bo oxidase electron transfer: 2, 3
- Taurine and hypotaurine metabolism: 2, 2
- Phenylalanine metabolism: 2, 7
- Carbon fixation in photosynthetic organisms: 2, 6
- Lipoic acid metabolism: 2, 1
- Sulfur metabolism: 2, 5
- Lysine degradation: 2, 2
- Tryptophan metabolism: 2, 3
- Glutathione metabolism: 2, 4
- ATP biosynthesis: 2, 8
- D-Alanine metabolism: 2, 2
- aerobic respiration I (cytochrome c): 2, 4
- Glyoxylate and dicarboxylate metabolism: 2, 2
- Glycerolipid metabolism: 2, 2
- beta-Alanine metabolism: 2, 2
- long-chain fatty acid activation: 2, 4
- Lipid A-core biosynthesis (E. coli K-12): 2, 0
- superpathway of fatty acid biosynthesis II (plant): 2, 0
- L-histidine degradation II: 2, 0
- L-methionine biosynthesis I: 2, 0
- Biosynthesis of siderophore group nonribosomal peptides: 1, 1
- superpathway of (Kdo)2-lipid A biosynthesis: 1, 1
- (aminomethyl)phosphonate degradation: 1, 1
- D-arabinose degradation II: 1, 2
- spermine and spermidine degradation I: 1, 1
- L-lysine biosynthesis I: 1, 1
- glycerol degradation I: 1, 1
- 1,3-propanediol biosynthesis (engineered): 1, 1
- superoxide radicals degradation: 1, 1
- rubber biosynthesis: 1, 1
- heterolactic fermentation: 1, 1
- Tyrosine metabolism: 1, 1
- Butanoate metabolism: 1, 4
- superpathway of methylglyoxal degradation: 1, 1
- vancomycin resistance I: 1, 1
- acetoin degradation: 1, 1
- ophiobolin F biosynthesis: 1, 1
- trehalose biosynthesis I: 1, 2
- Aminobenzoate degradation: 1, 2
- 9-decynoate biosynthesis: 1, 1
- muropeptide degradation: 1, 1
- sedoheptulose bisphosphate bypass: 1, 1
- pentose phosphate pathway (oxidative branch) I: 1, 1
- Sphingolipid metabolism: 1, 1
- base-degraded thiamine salvage: 1, 1
- thiazole biosynthesis II (aerobic bacteria): 1, 1
- pyruvate fermentation to acetate and lactate I: 1, 1
- methylerythritol phosphate pathway I: 1, 1
- UDP-N-acetyl-beta-L-fucosamine biosynthesis: 1, 1
- lipoate biosynthesis and incorporation III (Bacillus): 1, 1
- glycogen degradation I: 1, 1
- L-lysine degradation VII: 1, 0
- pyridoxal 5'-phosphate biosynthesis II: 1, 0
- fatty acid elongation -- saturated: 1, 0
- superpathway of bacteriochlorophyll a biosynthesis: 1, 0
- L-cysteine degradation II: 1, 0

Biomass reaction biomass: 0.00280616 Siroheme + 0.0311453 Phosphatidylglycerol dioctadecanoyl + 0.0250106 core oligosaccharide lipid A + 0.00280616 Ca2+ + 0.0311453 Stearoylcardiolipin (B. subtilis) + 0.00280616 Calomide + 0.00280616 Tetrahydrofolate + 0.00280616 Ubiquinone-8 + 0.00280616 Heme + 0.00280616 Fe2+ + 0.0250106 Peptidoglycan polymer (n subunits) + 0.00280616 Menaquinone 8 + 0.00280616 Riboflavin + 0.00280616 NAD + 40.1102 ATP + 0.219088 L-Glutamate + 0.0908319 UTP + 0.00280616 FMN + 0.00280616 Spermidine + 0.00280616 CoA + 0.0311453 phosphatidylethanolamine dioctadecanoyl + 0.00280616 Sulfate + 0.427934 L-Alanine + DNA replication + 0.00280616 Mn2+ + 0.00280616 Zn2+ + 0.211073 L-Threonine + 0.00280616 10-Formyltetrahydrofolate + 0.00280616 Pyridoxal phosphate + 0.00280616 BIOT + 0.00280616 ACP + 0.246697 L-Arginine + 0.00280616 S-Adenosyl-L-methionine + 0.0157642 TTP + Protein biosynthesis + 0.135407 GTP + 0.375389 L-Leucine + 0.00280616 GSH + 0.00280616 Co2+ + 0.00280616 Cu2+ + 0.200831 L-Aspartate + 0.184355 L-Proline + 0.0841036 CTP + 0.00280616 2-Demethylmenaquinone 8 + 0.241799 L-Isoleucine + 0.219088 L-Glutamine + 0.00280616 NADP + 0.00280616 5-Methyltetrahydrofolate + 0.50987 Glycine + 0.154519 L-Phenylalanine + RNA transcription + 0.00280616 Putrescine + 0.0162769 dCTP + 0.200831 L-Asparagine + 0.127801 L-Methionine + 0.00280616 UDP-N-acetylglucosamine + 0.0157642 dATP + 0.00280616 Cl- + 0.352233 L-Valine + 0.0250106 Bactoprenyl diphosphate + 0.120677 L-Tyrosine + 0.0472019 L-Tryptophan + 0.0162769 dGTP + 0.00280616 fe3 + 0.0761465 L-Cysteine + 0.00280616 TPP + 0.0792636 L-Histidine + 35.5403 H2O + 0.00280616 FAD + 0.179456 L-Serine + 0.00280616 K+ + 0.285438 L-Lysine + 0.00280616 Mg => Biomass + 0.00280616 apo-ACP + 40 ADP + 40 H+ + 0.4846 PPi + 39.9972 Phosphate + 0.00280616 Dimethylbenzimidazole + 0.0250106 Peptidoglycan polymer (n-1 subunits) + 0.00280616 Cobinamide